Cardiolipin Biosynthesis CL(i-14:0/i-15:0/i-18:0/21:0) (PW538987)

Organism: Mus musculus
Category: Metabolic
Propagated by homology from PW450407

Description
Cardiolipin (CL) is an important component of the inner mitochondrial membrane where it constitutes about 20% of the total lipid composition. It is essential for the optimal function of numerous enzymes that are involved in mitochondrial energy metabolism (Wikipedia). Cardiolipin biosynthesis occurs mainly in the mitochondria, but there also exists an alternative synthesis route for CDP-diacylglycerol that takes place in the endoplasmic reticulum. This second route may supplement this pathway. All membrane-localized enzymes are coloured dark green in the image. First, dihydroxyacetone phosphate (or glycerone phosphate) from glycolysis is used by the cytosolic enzyme glycerol-3-phosphate dehydrogenase [NAD(+)] to synthesize sn-glycerol 3-phosphate. Second, the mitochondrial outer membrane enzyme glycerol-3-phosphate acyltransferase esterifies an acyl-group to the sn-1 position of sn-glycerol 3-phosphate to form 1-acyl-sn-glycerol 3-phosphate (lysophosphatidic acid or LPA). Third, the enzyme 1-acyl-sn-glycerol-3-phosphate acyltransferase converts LPA into phosphatidic acid (PA or 1,2-diacyl-sn-glycerol 3-phosphate) by esterifying an acyl-group to the sn-2 position of the glycerol backbone. PA is then transferred to the inner mitochondrial membrane to continue cardiolipin synthesis. Fourth, magnesium-dependent phosphatidate cytidylyltransferase catalyzes the conversion of PA into CDP-diacylglycerol. Fifth, CDP-diacylglycerol--glycerol-3-phosphate 3-phosphatidyltransferase synthesizes phosphatidylglycerophosphate (PGP). Sixth, phosphatidylglycerophosphatase and protein-tyrosine phosphatase dephosphorylates PGP to form phosphatidylglycerol (PG). Last, cardiolipin synthase catalyzes the synthesis of cardiolipin by transferring a phosphatidyl group from a second CDP-diacylglycerol to PG. It requires a divalent metal cation cofactor.

Proteins
Glycerol-3-phosphate dehydrogenase [NAD(+)], cytoplasmic (Gpd1, P13707); Glycerol-3-phosphate dehydrogenase [NAD(+)], cytoplasmic (Gpd1, Q5DTS5); 1-Acyl-sn-glycerol-3-phosphate acyltransferase epsilon (Agpat5, Q9D1E8); 1-acyl-sn-glycerol-3-phosphate acyltransferase epsilon (Agpat5, Q8CGN6); Phosphatidate cytidylyltransferase 2 (Cds2, Q99L43); Phosphatidate cytidylyltransferase 2 (Cds2, Q6NSU1); CDP-diacylglycerol--glycerol-3-phosphate 3-phosphatidyltransferase, mitochondrial (Pgs1, Q8BHF7); CDP-diacylglycerol--glycerol-3-phosphate 3-phosphatidyltransferase, mitochondrial (Pgs1, Q8R4R7); Phosphatidylglycerophosphatase and protein-tyrosine phosphatase 1 (Ptpmt1, Q66GT5); Phosphatidylglycerophosphatase and protein-tyrosine phosphatase 1 (Ptpmt1, Q9D622); Glycerol-3-phosphate acyltransferase; Cardiolipin synthase

Genes in the diagram
Gpam, Crls1

Metabolites
CDP-DG(i-14:0/i-15:0); Coenzyme A; Cytidine monophosphate; Cytidine triphosphate; Dihydroxyacetone phosphate; Glycerol 3-phosphate; Hydrogen Ion; Isopentadecanoyl-CoA; Isotetradecanoyl-CoA; LysoPA(i-14:0/0:0); NAD; NADH; PA(i-14:0/i-15:0); PG(16:0/16:0); PGP(i-14:0/i-15:0); Phosphate; Pyrophosphate; Water

Reactions among these elements
1. Dihydroxyacetone phosphate + NADH => Glycerol 3-phosphate + NAD; catalyst: Glycerol-3-phosphate dehydrogenase [NAD(+)], cytoplasmic (Gpd1)
2. Isotetradecanoyl-CoA + Glycerol 3-phosphate => Coenzyme A + LysoPA(i-14:0/0:0); catalyst: Glycerol-3-phosphate acyltransferase
3. LysoPA(i-14:0/0:0) + Isopentadecanoyl-CoA => PA(i-14:0/i-15:0) + Coenzyme A; catalyst: 1-Acyl-sn-glycerol-3-phosphate acyltransferase epsilon
4. Cytidine triphosphate + PA(i-14:0/i-15:0) => Pyrophosphate + CDP-DG(i-14:0/i-15:0); catalyst: Phosphatidate cytidylyltransferase 2
5. CDP-DG(i-14:0/i-15:0) + Glycerol 3-phosphate => PGP(i-14:0/i-15:0) + Cytidine monophosphate; catalyst: CDP-diacylglycerol--glycerol-3-phosphate 3-phosphatidyltransferase, mitochondrial